Tryptophan metabolism in an organism or community that the file does not name
Subsystem of SRR9220161.asm1 (Gibbons-Lab/2021_microbiome_course_data), a genome-scale metabolic model of an organism or community that the file does not name. It holds 3 reactions and 7 genes.
The model file names no subsystems; reactions are grouped by the subsystem or pathway that their identifiers have in BiGG, VMH, KEGG or MetaCyc, so a group may be only a fragment of its pathway.

reaction | equation | compartment | EC | gene rule | PMID
Aldehyde dehydrogenase (indole-3-acetaldehyde, NAD) | H2O + Indole 3 acetaldehyde + NAD+ => 2 H+ + Indole 3 acetate + NADH | cytosol | 1.2.1.3 | k141_201_13 or k141_98_51 | -
ODH2E | 2 Oxoadipate + CoA + NAD+ => CO2 + Glutaryl-CoA mitochondria + NADH | cytosol | - | k141_192_161 | -
Tryptophan transaminase | 2-Oxoglutarate + L-Tryptophan <=> L-Glutamate + Indolepyruvate | cytosol | 2.6.1.27 | k141_176_4 or k141_185_27 or k141_69_19 or k141_93_103 | -

Genes: k141_201_13, k141_98_51, k141_192_161, k141_176_4, k141_185_27, k141_69_19, k141_93_103